Path2Models BMID000000141297: Reactions with no subsystem (part 1 of 7)
Organism: Escherichia coli O26:H11 (strain 11368 / EHEC)
922 reactions and 744 genes.

1. R07462, EC 2.7.7.73
   C15814 <-> C15815  (intracellular)
   Genes: ECO26_5101
   KEGG R07462

2. R07465
   2-iminoacetate + C15815 + L-tyrosine zwitterion <-> 4-methyl-5-(2-phosphonatooxyethyl)thiazole(2-)  (intracellular)
   Genes: ECO26_5099
   KEGG R07465

3. R07464
   4-methyl-5-(2-phosphonatooxyethyl)thiazole(2-) <-> C15815 + 1-deoxy-D-xylulose 5-phosphate(2-) + L-tyrosine zwitterion  (intracellular)
   Genes: ECO26_5099 or ECO26_5098
   KEGG R07464

4. MNXR24802_i, EC 2.8.1.10
   2-iminoacetate + 1-deoxy-D-xylulose 5-phosphate(2-) + a thiocarboxy-adenylated-[ThiS-Protein] <-> a ThiS sulfur-carrier protein + 2 H2O + (R,Z)- 2-(2-carboxy-4-methylthiazol-5(2H)-ylidene)ethyl phosphate  (intracellular)
   Genes: MetaCyc_GCY7_5280_MONOMER

5. MNXR24017_i, EC 2.7.7.73
   diphosphate(3-) + a carboxy-adenylated-[ThiS sulfur-carrier protein] <-> a ThiS sulfur-carrier protein + ATP  (intracellular)

6. MNXR62641_i, EC 2.5.1.3
   2 H(+) + 2-Methyl-4-amino-5-hydroxymethylpyrimidine diphosphate + (R,Z)- 2-(2-carboxy-4-methylthiazol-5(2H)-ylidene)ethyl phosphate <-> diphosphate(3-) + CO(2) + thiamine(1+) monophosphate(2-)  (intracellular)
   Genes: MetaCyc_GCY7_5283_MONOMER

7. pyruvate:NAD+ 2-oxidoreductase (CoA-acetylating), EC 1.2.1.-, 1.2.1.51, 1.2.4.1, 1.8.1.4, 2.3.1.12
   CoA + pyruvate + NAD(+) <-> NADH(2-) + CO(2) + acetyl-CoA(4-)  (intracellular)
   Genes: ECO26_0116 or ECO26_0117 or ECO26_0118 or ECO26_0950 or ECO26_1029 or ECO26_4219 or ECO26_5068 or MetaCyc_GCY7_117_MONOMER or MetaCyc_GCY7_1028_MONOMER
   KEGG R00209

8. Acetyl-CoA:carbon-dioxide ligase (ADP-forming), EC 6.4.1.2
   acetyl-CoA(4-) + Carboxybiotin-carboxyl-carrier protein <-> malonyl-CoA(5-) + Holo-[carboxylase]  (intracellular)
   Genes: ECO26_0187 or ECO26_3304 or ECO26_4353 or ECO26_4354
   KEGG R04386

9. biotin-carboxyl-carrier-protein:carbon-dioxide ligase (ADP-forming), EC 6.3.4.14
   ATP + bicarbonate + Holo-[carboxylase] <-> Carboxybiotin-carboxyl-carrier protein + ADP + phosphate  (intracellular)
   Genes: ECO26_4354 or ECO26_0187 or ECO26_3304 or ECO26_4353
   KEGG R04385

10. MNXR61853_i, EC 2.3.1.169
   CoA + a [methyl-Co(III) corrinoid Fe-S protein] + carbon monoxide <-> acetyl-CoA(4-) + a [Co(I) corrinoid Fe-S protein]  (intracellular)
   Genes: MetaCyc_GCY7_5373_MONOMER

11. MNXR63000_i
   H(+) + CoA + H2O + N-acetylglutaminylglutamine <-> acetyl-CoA(4-) + 2 L-glutamine zwitterion  (intracellular)

12. MNXR21332_i, EC 2.3.1.16
   CoA + 4-hydroxybenzoyl-acetyl-CoA <-> acetyl-CoA(4-) + 4-hydroxybenzoyl-CoA(4-)  (intracellular)
   Genes: MetaCyc_GCY7_2058_MONOMER or MetaCyc_GCY7_3418_MONOMER or MetaCyc_GCY7_4897_MONOMER

13. MNXR63113_i, EC 2.3.1.16
   CoA + 3-oxodecanoyl-CoA <-> acetyl-CoA(4-) + octanoyl-CoA(4-)  (intracellular)
   Genes: MetaCyc_GCY7_2058_MONOMER or MetaCyc_GCY7_3418_MONOMER or MetaCyc_GCY7_4897_MONOMER

14. MNXR62028_i, EC 2.3.1.9
   CoA + 2-methylacetoacetyl-CoA(4-) <-> acetyl-CoA(4-) + propanoyl-CoA  (intracellular)
   Genes: MetaCyc_GCY7_4040_MONOMER

15. MNXR63861_i, EC 2.8.3.-
   propionate + succinyl-CoA <-> succinate(2-) + propanoyl-CoA  (intracellular)
   Genes: MetaCyc_GCY7_4135_MONOMER

16. MNXR62031_i, EC 4.1.1.41
   H(+) + (S)-methylmalonyl-CoA <-> CO(2) + propanoyl-CoA  (intracellular)
   Genes: MetaCyc_GCY7_4134_MONOMER

17. MNXR63862_i, EC 4.1.1.41
   H(+) + (R)-methylmalonyl-CoA <-> CO(2) + propanoyl-CoA  (intracellular)
   Genes: MetaCyc_GCY7_4134_MONOMER

18. MNXR62625_i, EC 2.3.1.9
   CoA + β-ketovaleryl-CoA <-> acetyl-CoA(4-) + propanoyl-CoA  (intracellular)
   Genes: MetaCyc_GCY7_4040_MONOMER

19. MNXR63834_i, EC 2.3.1.176
   CoA + 3α,7α-dihydroxy-24-oxo-5β-cholestanoyl CoA <-> chenodeoxycholoyl-CoA + propanoyl-CoA  (intracellular)
   Genes: MetaCyc_GCY7_3418_MONOMER or MetaCyc_GCY7_4897_MONOMER

20. MNXR61505_i, EC 2.3.1.176
   CoA + 3alpha,7alpha,12alpha-trihydroxy-24-oxo-5beta-cholestan-26-oyl-CoA(4-) <-> choloyl-CoA + propanoyl-CoA  (intracellular)
   Genes: MetaCyc_GCY7_3418_MONOMER or MetaCyc_GCY7_4897_MONOMER

21. MNXR62331_i, EC 1.2.1.27
   H(+) + NADH(2-) + bicarbonate + propanoyl-CoA <-> CoA + H2O + NAD(+) + (S)-methylmalonate semialdehyde  (intracellular)

22. RXN-14056
   (R)-methylmalonate-semialdehyde <-> (S)-methylmalonate semialdehyde  (intracellular)

23. 2-Oxoglutarate dehydrogenase complex, EC 1.2.1.52, 1.2.4.2, 1.8.1.4, 2.3.1.61
   CoA + 2-oxoglutarate + NAD(+) <-> NADH(2-) + CO(2) + succinyl-CoA(5-)  (intracellular)
   Genes: ECO26_0118 or ECO26_0786 or ECO26_0787
   KEGG R08549

24. 2-oxoglutarate:[dihydrolipoyllysine-residue succinyltransferase]-lipoyllysine 2-oxidoreductase (decarboxylating, acceptor-succinylating), EC 1.2.4.2
   2 H(+) + 2-oxoglutarate + Enzyme N6-(lipoyl)lysine <-> CO(2) + [Dihydrolipoyllysine-residue succinyltransferase] S-succinyldihydrolipoyllysine  (intracellular)
   Genes: ECO26_0118 or ECO26_0786 or ECO26_0787
   KEGG R01700

25. R09094
   H(+) + formate <-> CO(2) + H2  (intracellular)
   Genes: ECO26_2072 or ECO26_2073 or ECO26_2074 or ECO26_4692 or ECO26_4693 or ECO26_4694 or ECO26_5197 or MetaCyc_GCY7_3904_MONOMER
   KEGG R09094

26. RXN-13158.c, EC 1.1.1.85
   NAD(+) + (2R,3S)-3-isopropylmalate(2-) <-> NADH(2-) + CO(2) + 4-methyl-2-oxopentanoate  (intracellular)
   Genes: ECO26_0076 or MetaCyc_GCY7_77_MONOMER
   KEGG R10052

27. MNXR22886_i, EC 4.1.1.72
   H(+) + 3-methyl-2-oxobutanoate <-> CO(2) + isobutyraldehyde  (intracellular)

28. MNXR22890_i, EC 1.1.1.1
   H(+) + NADH(2-) + isobutyraldehyde <-> isobutanol + NAD(+)  (intracellular)
   Genes: MetaCyc_GCY7_402_MONOMER or MetaCyc_GCY7_1802_MONOMER or MetaCyc_GCY7_2134_MONOMER or MetaCyc_GCY7_3592_MONOMER or MetaCyc_GCY7_4246_MONOMER or MetaCyc_GCY7_4832_MONOMER or MetaCyc_GCY7_5180_MONOMER or MetaCyc_GCY7_5624_MONOMER

29. L-Histidinol:NAD+ oxidoreductase, EC 1.1.1.23
   3 H(+) + 2 NADH(2-) + L-histidine zwitterion <-> L-histidinol(1+) + H2O + 2 NAD(+)  (intracellular)
   Genes: ECO26_2931 or MetaCyc_GCY7_3014_MONOMER
   KEGG R01158

30. NADH:acceptor oxidoreductase, EC 1.6.99.3, 1.6.99.5
   H(+) + NADH(2-) + an oxidized electron acceptor <-> AH2 + NAD(+)  (intracellular)
   Genes: MetaCyc_GCY7_3353_MONOMER or MetaCyc_GCY7_3354_MONOMER or MetaCyc_GCY7_3355_MONOMER or MetaCyc_GCY7_3356_MONOMER or MetaCyc_GCY7_3357_MONOMER or MetaCyc_GCY7_3358_MONOMER or MetaCyc_GCY7_3359_MONOMER or MetaCyc_GCY7_3360_MONOMER or MetaCyc_GCY7_3361_MONOMER or MetaCyc_GCY7_3362_MONOMER or MetaCyc_GCY7_3364_MONOMER or MetaCyc_GCY7_3365_MONOMER
   KEGG R00281

31. succinate:acceptor oxidoreductase, EC 1.3.99.1
   AH2 + fumarate(2-) <-> succinate(2-) + an oxidized electron acceptor  (intracellular)
   Genes: ECO26_0782 or ECO26_0783 or ECO26_0784 or ECO26_0785 or ECO26_5320 or ECO26_5321 or ECO26_5322 or ECO26_5323 or MetaCyc_GCY7_5507_MONOMER or MetaCyc_GCY7_5508_MONOMER
   KEGG R00412

32. D-amino-acid:(acceptor) oxidoreductase (deaminating), EC 1.4.99.1
   H2O + a D-amino acid + an oxidized electron acceptor <-> H(+) + NH4(+) + AH2 + a 2-oxocarboxylate  (intracellular)
   Genes: MetaCyc_GCY7_1749_MONOMER
   KEGG R07166

33. MNXR61909_i, EC 1.3.99.-
   crotonobetainyl-CoA + AH2 <-> gamma-butyrobetainyl-CoA + an oxidized electron acceptor  (intracellular)
   Genes: MetaCyc_GCY7_40_MONOMER

34. MNXR63868_i, EC 2.8.3.-
   4-(trimethylammonio)butanoate + L-carnitinyl-CoA <-> (R)-carnitine + gamma-butyrobetainyl-CoA  (intracellular)
   Genes: MetaCyc_GCY7_39_MONOMER

35. MNXR62007_i, EC 6.2.1.-
   diphosphate(3-) + AMP + L-carnitinyl-CoA <-> CoA + (R)-carnitine + ATP  (intracellular)
   Genes: MetaCyc_GCY7_38_MONOMER

36. formate:acceptor oxidoreductase, EC 1.1.99.33
   H(+) + formate + an oxidized electron acceptor <-> CO(2) + AH2  (intracellular)
   Genes: MetaCyc_GCY7_4842_MONOMER
   KEGG R09481

37. MNXR62680_i, EC 1.3.99.-
   AH2 + (2E)-3-[(3aS,4S,5R,7aS)-5-hydroxy-7a-methyl-1-oxo-octahydro-1H-inden-4-yl]prop-2-enoyl-CoA <-> 5-hydroxy-3-[(3aS,4S,5R,7aS)-7a-methyl-1,5-dioxo-octahydro-1H-inden-4-yl]propanoyl-CoA + an oxidized electron acceptor  (intracellular)

38. MNXR22342_i, EC 1.1.1.145
   H(+) + NADPH + 3-[(3aS,4S,7aS)-7a-methyl-1,5-dioxo-octahydro-1H-inden-4-yl]propanoyl-CoA <-> 5-hydroxy-3-[(3aS,4S,5R,7aS)-7a-methyl-1,5-dioxo-octahydro-1H-inden-4-yl]propanoyl-CoA + NADP(+)  (intracellular)

39. 2-dehydro-D-gluconate:NADP+ 2-oxidoreductase, EC 1.1.1.274
   H(+) + NADPH + 2,5-didehydro-D-gluconate <-> NADP(+) + 2-dehydro-D-gluconate  (intracellular)
   Genes: MetaCyc_GCY7_214_MONOMER
   KEGG R05823

40. 5-dehydro-D-gluconate:NADP+ 2-oxidoreductase, EC 1.1.1.-, 1.1.1.215
   H(+) + NADPH + 2,5-didehydro-D-gluconate <-> NADP(+) + 5-dehydro-D-gluconate  (intracellular)
   Genes: MetaCyc_GCY7_214_MONOMER
   KEGG R08879

41. RXN-13774
   5-dehydro-L-gluconate: C6H9O7 + NADPH + H(+) <-> D-idonate: C6H11O7 + NADP(+)  (intracellular)

42. MNXR36761_i, EC 1.14.13.-
   H2O + NADP(+) + 6-methoxy-2-octaprenylhydroquinone <-> H(+) + 2-methoxy-6-(all-trans-octaprenyl)phenol + dioxygen + NADPH  (intracellular)
   Genes: MetaCyc_GCY7_4121_MONOMER

43. 2-oxoglutarate:oxygen oxidoreductase (decarboxylating, ethylene-forming), EC 1.13.12.19
   2 H(+) + 2-oxoglutarate + dioxygen <-> 3 CO(2) + H2O + ethene  (intracellular)
   KEGG R09784

44. MNXR9564_i, EC 1.14.11.34
   H(+) + N(omega)-hydroxyarginine + CO(2) + succinate(2-) <-> 2-oxoglutarate + dioxygen + L-argininium(1+)  (intracellular)

45. dTDP-4-amino-4,6-dideoxy-D-galactose:2-oxoglutarate aminotransferase, EC 2.6.1.-, 2.6.1.59
   dTDP-4-amino-4,6-dideoxy-D-galactose + 2-oxoglutarate <-> dTDP-4-dehydro-6-deoxy-alpha-D-glucose + L-glutamate  (intracellular)
   Genes: MetaCyc_GCY7_4955_MONOMER
   KEGG R04438

46. MNXR37108_i, EC 6.3.2.17
   a tetrahydrofolate-glutamate + ATP + L-glutamate <-> a tetrahydrofolate-glutamate + ADP + phosphate  (intracellular)
   Genes: MetaCyc_GCY7_3392_MONOMER

47. MNXR63001_i
   L-glutamate + N-acetylglutaminylglutamine amide <-> L-glutamine zwitterion + N-acetylglutaminylglutamine  (intracellular)
   Genes: MetaCyc_GCY7_1881_MONOMER

48. MNXR63614_i, EC 6.3.5.11
   2 H2O + 2 ATP + 2 L-glutamine zwitterion + cobyrinate <-> 3 H(+) + 2 ADP + 2 L-glutamate + 2 phosphate + cob(II)yrinic acid a,c diamide(4-)  (intracellular)

49. MNXR62101_i, EC 1.16.8.1
   3 H(+) + flavin mononucleotide + 2 cob(I)yrinate a,c-diamide <-> FMNH2 + 2 cob(II)yrinic acid a,c diamide(4-)  (intracellular)
   Genes: MetaCyc_GCY7_770_MONOMER

50. MNXR23444_i, EC 1.14.99.40
   H(+) + NADH(2-) + FMNH2 + dioxygen <-> 5,6-dimethylbenzimidazole + D-erythrose 4-phosphate(2-) + unknown + NAD(+)  (intracellular)

51. MNXR24134_i
   selenophosphate + tRNA containing 5-methylaminomethyl-2-thiouridylate <-> tRNA containing 5-methylaminomethyl-2-selenouridine + unknown  (intracellular)
   Genes: MetaCyc_GCY7_548_MONOMER

52. MNXR63912_i, EC 1.6.5.3, 1.6.5.9
   H(+) + NADH(2-) + L-glutamine residue <-> an ubiquinol + NAD(+)  (intracellular)
   Genes: MetaCyc_GCY7_3353_MONOMER or MetaCyc_GCY7_3354_MONOMER or MetaCyc_GCY7_3355_MONOMER or MetaCyc_GCY7_3356_MONOMER or MetaCyc_GCY7_3357_MONOMER or MetaCyc_GCY7_3358_MONOMER or MetaCyc_GCY7_3359_MONOMER or MetaCyc_GCY7_3360_MONOMER or MetaCyc_GCY7_3361_MONOMER or MetaCyc_GCY7_3362_MONOMER or MetaCyc_GCY7_3364_MONOMER or MetaCyc_GCY7_3365_MONOMER

53. MNXR62045_i, EC 1.6.5.3
   5 H(+) + NADH(2-) + L-glutamine residue <-> 4 H(+) + an ubiquinol + NAD(+)  (intracellular)
   Genes: MetaCyc_GCY7_3353_MONOMER or MetaCyc_GCY7_3354_MONOMER or MetaCyc_GCY7_3355_MONOMER or MetaCyc_GCY7_3356_MONOMER or MetaCyc_GCY7_3357_MONOMER or MetaCyc_GCY7_3358_MONOMER or MetaCyc_GCY7_3359_MONOMER or MetaCyc_GCY7_3360_MONOMER or MetaCyc_GCY7_3361_MONOMER or MetaCyc_GCY7_3362_MONOMER or MetaCyc_GCY7_3363_MONOMER or MetaCyc_GCY7_3364_MONOMER or MetaCyc_GCY7_3365_MONOMER

54. MNXR61961_i, EC 1.1.5.2
   beta-D-glucose + L-glutamine residue <-> an ubiquinol + D-glucono-1,5-lactone  (intracellular)
   Genes: MetaCyc_GCY7_127_MONOMER

55. MNXR62587_i, EC 1.10.3.10, 1.10.3.11
   5 H(+) + 2 H2O + 2 L-glutamine residue <-> 5 H(+) + 2 an ubiquinol + dioxygen  (intracellular)
   Genes: MetaCyc_GCY7_1580_MONOMER

56. MNXR63940_i, EC 1.7.99.4
   nitrite + H2O + L-glutamine residue <-> an ubiquinol + nitrate  (intracellular)
   Genes: MetaCyc_GCY7_1787_MONOMER or MetaCyc_GCY7_1788_MONOMER or MetaCyc_GCY7_1790_MONOMER or MetaCyc_GCY7_2122_MONOMER or MetaCyc_GCY7_2123_MONOMER or MetaCyc_GCY7_2124_MONOMER or MetaCyc_GCY7_2125_MONOMER or MetaCyc_GCY7_3218_MONOMER or MetaCyc_GCY7_3220_MONOMER

57. MNXR63984_i
   H(+) + an ubiquinol + (S)-1-pyrroline-5-carboxylate <-> L-proline + L-glutamine residue  (intracellular)
   Genes: MetaCyc_GCY7_1291_MONOMER

58. MNXR63948_i, EC 1.3.5.2, 1.3.99.11
   (S)-dihydroorotate + L-glutamine residue <-> an ubiquinol + orotate  (intracellular)
   Genes: MetaCyc_GCY7_1103_MONOMER

59. MNXR62394_i, EC 1.2.5.1
   H2O + pyruvate + L-glutamine residue <-> CO(2) + an ubiquinol + acetate  (intracellular)
   Genes: MetaCyc_GCY7_117_MONOMER or MetaCyc_GCY7_1028_MONOMER

60. MNXR63900_i, EC 1.1.5.3
   L-glutamine residue + sn-glycerol 3-phosphate(2-) <-> an ubiquinol + glycerone phosphate  (intracellular)
   Genes: MetaCyc_GCY7_3323_MONOMER or MetaCyc_GCY7_3324_MONOMER or MetaCyc_GCY7_3325_MONOMER or MetaCyc_GCY7_4660_MONOMER

61. MNXR64189_i, EC 1.3.5.1
   succinate(2-) + L-glutamine residue <-> an ubiquinol + fumarate(2-)  (intracellular)
   Genes: MetaCyc_GCY7_805_MONOMER or MetaCyc_GCY7_806_MONOMER

62. MNXR63907_i, EC 1.10.3.10
   8 H(+) + 2 H2O + 2 L-glutamine residue <-> 8 H(+) + 2 an ubiquinol + dioxygen  (intracellular)
   Genes: MetaCyc_GCY7_474_MONOMER or MetaCyc_GCY7_475_MONOMER or MetaCyc_GCY7_476_MONOMER or MetaCyc_GCY7_477_MONOMER

63. MNXR61449_i, EC 1.10.2.2
   2 a reduced c-type cytochrome + L-glutamine residue <-> an ubiquinol + 2 ferricytochrome c  (intracellular)

64. MNXR63906_i, EC 1.10.3.-
   4 H(+) + 2 H2O + 2 L-glutamine residue <-> 4 H(+) + 2 an ubiquinol + dioxygen  (intracellular)

65. MNXR62271_i, EC 1.1.5.5
   ethanol + L-glutamine residue <-> an ubiquinol + acetaldehyde  (intracellular)
   Genes: MetaCyc_GCY7_402_MONOMER or MetaCyc_GCY7_1802_MONOMER or MetaCyc_GCY7_2134_MONOMER or MetaCyc_GCY7_3592_MONOMER or MetaCyc_GCY7_4246_MONOMER or MetaCyc_GCY7_4832_MONOMER or MetaCyc_GCY7_5180_MONOMER or MetaCyc_GCY7_5624_MONOMER

66. acetyl-CoA:acetoin O-acetyltransferase, EC 2.3.1.190
   H(+) + NADH(2-) + acetyl-CoA(4-) + acetaldehyde <-> CoA + acetoin + NAD(+)  (intracellular)
   Genes: MetaCyc_GCY7_3137_MONOMER
   KEGG R09524

67. MNXR63917_i, EC 1.6.5.-
   5 H(+) + NADH(2-) + a menaquinone <-> 4 H(+) + a menaquinol + NAD(+)  (intracellular)
   Genes: MetaCyc_GCY7_3363_MONOMER

68. MNXR52112_i, EC 1.3.5.4
   succinate(2-) + a menaquinone <-> a menaquinol + fumarate(2-)  (intracellular)
   Genes: MetaCyc_GCY7_5507_MONOMER or MetaCyc_GCY7_5508_MONOMER or MetaCyc_GCY7_5509_MONOMER or MetaCyc_GCY7_5510_MONOMER

69. MNXR52452_i, EC 1.1.5.4
   a menaquinol + oxaloacetate <-> a menaquinone + (S)-malate  (intracellular)
   Genes: MetaCyc_GCY7_3225_MONOMER

70. MNXR52426_i, EC 1.7.5.1
   2 H(+) + nitrite + H2O + a menaquinone <-> 2 H(+) + nitrate + a menaquinol  (intracellular)
   Genes: MetaCyc_GCY7_1787_MONOMER or MetaCyc_GCY7_1788_MONOMER or MetaCyc_GCY7_1790_MONOMER or MetaCyc_GCY7_2122_MONOMER or MetaCyc_GCY7_2123_MONOMER or MetaCyc_GCY7_2124_MONOMER or MetaCyc_GCY7_2125_MONOMER or MetaCyc_GCY7_3220_MONOMER

71. MNXR52040_i, EC 1.1.5.6
   2 H(+) + formate + a menaquinone <-> H(+) + CO(2) + a menaquinol  (intracellular)
   Genes: MetaCyc_GCY7_2132_MONOMER or MetaCyc_GCY7_4842_MONOMER

72. MNXR52433_i, EC 1.7.2.3
   H2O + trimethylamine + a menaquinone <-> H(+) + a menaquinol + trimethylamine N-oxide  (intracellular)
   Genes: MetaCyc_GCY7_1597_MONOMER or MetaCyc_GCY7_1598_MONOMER or MetaCyc_GCY7_2796_MONOMER or MetaCyc_GCY7_5218_MONOMER

73. MNXR62553_i, EC 1.7.5.2
   H2O + dinitrogen oxide + a menaquinone <-> 2 nitric oxide + a menaquinol  (intracellular)
   Genes: MetaCyc_GCY7_3890_MONOMER

74. MNXR63934_i, EC 1.3.5.3
   protoporphyrinogen(2-) + 3 a menaquinone <-> 3 a menaquinol + Protoporphyrin  (intracellular)
   Genes: MetaCyc_GCY7_4892_MONOMER

75. MNXR63898_i, EC 1.12.99.6
   2 H(+) + H2 + a menaquinone <-> 2 H(+) + a menaquinol  (intracellular)
   Genes: MetaCyc_GCY7_1573_MONOMER or MetaCyc_GCY7_1574_MONOMER or MetaCyc_GCY7_1575_MONOMER or MetaCyc_GCY7_3625_MONOMER or MetaCyc_GCY7_3627_MONOMER or MetaCyc_GCY7_4232_MONOMER or MetaCyc_GCY7_4233_MONOMER or MetaCyc_GCY7_4234_MONOMER or MetaCyc_GCY7_4235_MONOMER

76. MNXR62051_i, EC 1.7.2.1
   H2O + nitric oxide + ferricytochrome c <-> 2 H(+) + nitrite + a reduced c-type cytochrome  (intracellular)
   Genes: MetaCyc_GCY7_4602_MONOMER

77. MNXR62554_i, EC 1.7.2.4
   H2O + 2 ferricytochrome c + dinitrogen <-> 2 H(+) + 2 a reduced c-type cytochrome + dinitrogen oxide  (intracellular)

78. MNXR61471_i, EC 1.7.2.2
   7 H(+) + nitrite + 6 a reduced c-type cytochrome <-> NH4(+) + 2 H2O + 6 ferricytochrome c  (intracellular)
   Genes: MetaCyc_GCY7_4602_MONOMER

79. MNXR61915_i, EC 1.11.1.5
   2 H2O + 2 ferricytochrome c <-> 2 a reduced c-type cytochrome + hydrogen peroxide  (intracellular)
   Genes: MetaCyc_GCY7_4756_MONOMER

80. MNXR63083_i, EC 1.7.2.-
   3 H(+) + a reduced c-type cytochrome + nitric oxide <-> ferricytochrome c + hydroxylamine  (intracellular)

81. MNXR62050_i, EC 1.7.2.5
   H2O + 2 ferricytochrome c + dinitrogen oxide <-> 2 H(+) + 2 a reduced c-type cytochrome + 2 nitric oxide  (intracellular)
   Genes: MetaCyc_GCY7_3889_MONOMER or MetaCyc_GCY7_3890_MONOMER

82. MNXR61999_i, EC 1.1.2.3
   (S)-lactate + 2 ferricytochrome c <-> 2 a reduced c-type cytochrome + pyruvate  (intracellular)
   Genes: MetaCyc_GCY7_5160_MONOMER

83. MNXR61472_i, EC 1.7.2.3
   H2O + 2 ferricytochrome c + trimethylamine <-> 2 H(+) + 2 a reduced c-type cytochrome + trimethylamine N-oxide  (intracellular)
   Genes: MetaCyc_GCY7_2796_MONOMER

84. MNXR61914_i, EC 1.9.3.1
   2 H2O + 4 ferricytochrome c <-> 4 a reduced c-type cytochrome + dioxygen  (intracellular)

85. MNXR21085_i
   H(+) + 2-hydroxy-5-carboxymuconate-6-semialdehyde <-> 3,4-dihydroxybenzoate + dioxygen  (intracellular)

86. MNXR3652_i, EC 1.5.3.2
   H2O + N(alpha)-methyl-L-tryptophan zwitterion + dioxygen <-> hydrogen peroxide + formaldehyde + L-tryptophan zwitterion  (intracellular)
   Genes: MetaCyc_GCY7_1432_MONOMER

87. methanol:hydrogen-peroxide oxidoreductase, EC 1.11.1.21, 1.11.1.6, 1.11.1.7
   2 H2O + formaldehyde <-> methanol + hydrogen peroxide  (intracellular)
   Genes: ECO26_2506 or ECO26_4642 or ECO26_p1_46
   KEGG R00602

88. MNXR37225_i, EC 3.1.1.11
   H2O + a pectin <-> methanol + a pectate  (intracellular)
   Genes: MetaCyc_GCY7_854_MONOMER

89. MNXR22497_i, EC 3.1.1.11
   methanol + a homogalacturonan <-> methylesterified 1,4-α-D-galacturonosyl + H2O  (intracellular)
   Genes: MetaCyc_GCY7_854_MONOMER

90. MNXR62022_i, EC 3.1.1.61
   methanol + peptidyl-glutamate <-> a protein-L-glutamate--O5-methyl-ester + H2O  (intracellular)
   Genes: MetaCyc_GCY7_2806_MONOMER

91. MNXR61903_i, EC 2.1.1.80
   S-adenosyl-L-methionine + peptidyl-glutamate <-> a protein-L-glutamate--O5-methyl-ester + S-adenosyl-L-homocysteine  (intracellular)
   Genes: MetaCyc_GCY7_2807_MONOMER

92. MNXR62408_i, EC 2.1.1.185
   H(+) + 2-O-methylguanosine2251 in 23S rRNA + S-adenosyl-L-homocysteine <-> guanosine2251 in 23S rRNA + S-adenosyl-L-methionine  (intracellular)
   Genes: MetaCyc_GCY7_5536_MONOMER

93. MNXR24845_i, EC 2.1.1.33
   S-adenosyl-L-homocysteine + N7-methylguanine46 in tRNA <-> guanine46 in tRNA + S-adenosyl-L-methionine  (intracellular)
   Genes: MetaCyc_GCY7_4190_MONOMER

94. S-adenosyl-L-methionine:uroporphyrinogen-III C-methyltransferase, EC 2.1.1.107
   H(+) + S-adenosyl-L-homocysteine + precorrin-1(8-) <-> S-adenosyl-L-methionine + uroporphyrinogen III(8-)  (intracellular)
   Genes: MetaCyc_GCY7_4604_MONOMER or MetaCyc_GCY7_4941_MONOMER
   KEGG R07237

95. MNXR6043_i, EC 2.1.1.107
   S-adenosyl-L-homocysteine + precorrin-2(7-) <-> S-adenosyl-L-methionine + precorrin-1(8-)  (intracellular)
   Genes: MetaCyc_GCY7_4941_MONOMER

96. MNXR5286_i, EC 2.1.1.107
   H(+) + 2 S-adenosyl-L-homocysteine + precorrin-2(7-) <-> 2 S-adenosyl-L-methionine + uroporphyrinogen III(8-)  (intracellular)
   Genes: MetaCyc_GCY7_4941_MONOMER

97. MNXR710_i, EC 2.1.1.163
   H(+) + S-adenosyl-L-homocysteine + menaquinol-8 <-> S-adenosyl-L-methionine + 2-demethylmenaquinol-8  (intracellular)
   Genes: MetaCyc_GCY7_4907_MONOMER

98. MNXR55224_i, EC 2.5.1.74
   H(+) + 1,4-dihydroxy-2-naphthoate + all-trans-Octaprenyl diphosphate <-> diphosphate(3-) + CO(2) + 2-demethylmenaquinol-8  (intracellular)
   Genes: MetaCyc_GCY7_4803_MONOMER

99. R03758, EC 1.1.1.103
   2 H(+) + L-2-amino-3-oxobutanoate <-> ammonioacetone + CO(2)  (intracellular)
   KEGG R03758

100. MNXR20389_i, EC 1.4.4.2
   glycine + a [glycine-cleavage complex H protein] N6-lipoyl-L-lysine <-> a [glycine-cleavage complex H protein] N6-aminomethyldihydrolipoyl-L-lysine + CO(2)  (intracellular)
   Genes: MetaCyc_GCY7_4119_MONOMER

101. MNXR20390_i, EC 2.1.2.10
   a [glycine-cleavage complex H protein] N6-aminomethyldihydrolipoyl-L-lysine + (6S)-5,6,7,8-tetrahydrofolate <-> a [glycine-cleavage complex H protein] N6-dihydrolipoyl-L-lysine + NH4(+) + (6R)-5,10-methylenetetrahydrofolate  (intracellular)
   Genes: MetaCyc_GCY7_4119_MONOMER

102. MNXR23378_i, EC 1.8.1.4
   H(+) + NADH(2-) + a [glycine-cleavage complex H protein] N6-lipoyl-L-lysine <-> a [glycine-cleavage complex H protein] N6-dihydrolipoyl-L-lysine + NAD(+)  (intracellular)
   Genes: MetaCyc_GCY7_119_MONOMER or MetaCyc_GCY7_4119_MONOMER

103. MNXR64215_i, EC 1.1.1.-
   H2O + 2 NAD(+) + UDP-N-acetyl-alpha-D-mannosamine <-> 3 H(+) + 2 NADH(2-) + UDP-N-acetyl-beta-D-mannosaminouronate  (intracellular)
   Genes: MetaCyc_GCY7_4959_MONOMER

104. MNXR56888_i, EC 2.4.1.180
   H(+) + UDP + beta-D-ManNAcA-(1->4)-alpha-D-GlcNAc-1-diphospho-ditrans,octacis-undecaprenol <-> N-acetyl-D-glucosaminyldiphospho-ditrans,octacis-undecaprenol + UDP-N-acetyl-beta-D-mannosaminouronate  (intracellular)
   Genes: MetaCyc_GCY7_4951_MONOMER

105. UDP-N-acetyl-D-glucosamine:undecaprenyl-phosphate N-acetyl-D-glucosamine phosphotransferase, EC 2.7.8.33
   UDP-N-acetyl-alpha-D-glucosamine(2-) + ditrans,octacis-undecaprenyl phosphate <-> N-acetyl-D-glucosaminyldiphospho-ditrans,octacis-undecaprenol + UMP(2-)  (intracellular)
   Genes: MetaCyc_GCY7_4962_MONOMER
   KEGG R08856

106. MNXR37391_i, EC 2.7.8.13
   ditrans,octacis-undecaprenyl phosphate + UDP-N-acetylmuramoyl-L-alanyl-γ-D-glutamyl-L-lysyl-D-alanine <-> N-acetylmuramoyl-L-alanyl-γ-D-glutamyl-L-lysyl- D-alanyl-diphosphoundecaprenol + UMP(2-)  (intracellular)
   Genes: MetaCyc_GCY7_91_MONOMER

107. MNXR62354_i, EC 2.4.1.227
   H(+) + N-acetylmuramoyl-L-alanyl-D-glutamyl-L-lysyl-D-alanine-diphosphoundecaprenyl-N-acetylglucosamine + UDP <-> N-acetylmuramoyl-L-alanyl-γ-D-glutamyl-L-lysyl- D-alanyl-diphosphoundecaprenol + UDP-N-acetyl-alpha-D-glucosamine(2-)  (intracellular)
   Genes: MetaCyc_GCY7_94_MONOMER

108. MNXR38095_i, EC 2.3.1.129
   UDP-N-acetyl-alpha-D-glucosamine(2-) + an (3R)-3-hydroxymyristoyl-[acp] <-> UDP-3-O-[(3R)-3-hydroxytetradecanoyl]-N-acetyl-alpha-D-glucosamine + holo-[acyl-carrier protein]  (intracellular)
   Genes: MetaCyc_GCY7_185_MONOMER

109. MNXR38093_i, EC 2.3.1.191
   H(+) + UDP-2,3-bis(3-hydroxytetradecanoyl)-D-glucosamine(2-) + holo-[acyl-carrier protein] <-> UDP-3-O-[(3R)-3-hydroxytetradecanoyl]-D-glucosamine(1-) + an (3R)-3-hydroxymyristoyl-[acp]  (intracellular)
   Genes: MetaCyc_GCY7_183_MONOMER

110. MNXR23879_i, EC 4.2.1.59
   H2O + a trans tetradec-2-enoyl-[acp] <-> an (3R)-3-hydroxymyristoyl-[acp]  (intracellular)
   Genes: MetaCyc_GCY7_184_MONOMER

111. MNXR36937_i, EC 3.1.2.15, 3.4.19.12
   a ubiquitin C-terminal thioester + H2O <-> a ubiquitin + holo-[acyl-carrier protein]  (intracellular)
   Genes: MetaCyc_GCY7_3349_MONOMER

112. acyl-ACP:sn-glycerol-3-phosphate 1-O-acyltransferase, EC 2.3.1.15
   sn-glycerol 3-phosphate(2-) + acyl-[acyl-carrier protein] <-> 1-acyl-sn-glycerol 3-phosphate + holo-[acyl-carrier protein]  (intracellular)
   Genes: MetaCyc_GCY7_1465_MONOMER or MetaCyc_GCY7_4293_MONOMER or MetaCyc_GCY7_5342_MONOMER
   KEGG R09380

113. acyl-ACP:1-acyl-sn-glycerol-3-phosphate 2-O-acyltransferase, EC 2.3.1.51
   a 1,2-diacylglycerol-3-phosphate + holo-[acyl-carrier protein] <-> 1-acyl-sn-glycerol 3-phosphate + acyl-[acyl-carrier protein]  (intracellular)
   Genes: MetaCyc_GCY7_4252_MONOMER
   KEGG R09381

114. MNXR63931_i, EC 2.3.1.51
   a 1,2-diacylglycerol-3-phosphate + holo-[acyl-carrier protein] <-> 1-acyl-sn-glycerol 3-phosphate + a 2,3,4-saturated fatty acyl-[acp]  (intracellular)

115. MNXR63930_i, EC 6.2.1.20
   ATP + fatty acid anion + holo-[acyl-carrier protein] <-> diphosphate(3-) + AMP + a 2,3,4-saturated fatty acyl-[acp]  (intracellular)
   Genes: MetaCyc_GCY7_4030_MONOMER

116. MNXR20330_i, EC 1.3.1.9
   H(+) + NADH(2-) + a trans-2-enoyl-[acyl-carrier protein] <-> a 2,3,4-saturated fatty acyl-[acp] + NAD(+)  (intracellular)

117. MNXR20331_i, EC 1.3.1.10
   H(+) + a trans-2-enoyl-[acyl-carrier protein] + NADPH <-> NADP(+) + a 2,3,4-saturated fatty acyl-[acp]  (intracellular)

118. MNXR36837_i, EC 2.3.1.41
   CO(2) + a 3-oxoacyl-[acp] + holo-[acyl-carrier protein] <-> a 2,3,4-saturated fatty acyl-[acp] + a malonyl-[acp]  (intracellular)
   Genes: MetaCyc_GCY7_1466_MONOMER or MetaCyc_GCY7_1470_MONOMER or MetaCyc_GCY7_3400_MONOMER

119. MNXR62017_i, EC 2.3.1.39
   H(+) + holo-[acyl-carrier protein] + malonyl-CoA <-> CoA + a malonyl-[acp]  (intracellular)
   Genes: MetaCyc_GCY7_1467_MONOMER

120. MNXR37885_i, EC 2.3.1.41
   CO(2) + a 3-oxo-palmitoyl-[acp] + holo-[acyl-carrier protein] <-> a myristoyl-[acp] + a malonyl-[acp]  (intracellular)

121. MNXR62884_i, EC 6.2.1.20
   ATP + myristate + holo-[acyl-carrier protein] <-> diphosphate(3-) + AMP + a myristoyl-[acp]  (intracellular)
   Genes: MetaCyc_GCY7_4030_MONOMER

122. MNXR37201_i, EC 2.3.1.-
   holo-[acyl-carrier protein] + Kdo2-lipid A(6-) <-> (KDO)2-(lauroyl)-lipid IVA + a myristoyl-[acp]  (intracellular)
   Genes: MetaCyc_GCY7_5890_MONOMER or MetaCyc_GCY7_2778_MONOMER